A KEGG organism pathway
Organism: Neisseria meningitidis Z2491 (serogroup A) (Prokaryotes > Bacteria > Betaproteobacteria > Neisseria)
Derived from the reference map by orthology, which does not show that the pathway is active here.

Reactions
Cyclohexane-1-carboxylate => trans-4-Hydroxycyclohexanecarboxylate. Cyclohexane-1-carboxylate + 2 Reduced ferredoxin + Oxygen + 2 H+ <=> trans-4-Hydroxycyclohexanecarboxylate + 2 Oxidized ferredoxin + H2O (R13327, EC 1.14.15.40). Catalysed by ferredoxin, 2Fe-2S: NMA1344.
2-Hydroxymuconate <=> gamma-Oxalocrotonate (R03966, EC 5.3.2.6). Catalysed by 4-oxalocrotonate tautomerase: NMA1685.

Name of this pathway: Benzoate degradation - Neisseria meningitidis Z2491 (serogroup A)
KEGG pathway nma00362
Class: Metabolism > Xenobiotics biodegradation and metabolism
